Phenylalanine metabolism in Prevotella copri CB7, DSM 18205
Subsystem of AGORA 1.03 Prevotella copri CB7, DSM 18205, a genome-scale metabolic model of Prevotella copri CB7, DSM 18205. It holds 11 reactions and 19 genes.

1. 3-deoxy-D-arabino-heptulosonate 7-phosphate synthetase, EC 2.5.1.54
   D-Erythrose 4-phosphate + Water + Phosphoenolpyruvate => 2-Dehydro-3-deoxy-D-arabino-heptonate 7-phosphate + hydrogenphosphate  (cytosol)
   Genes: 537011.5.peg.3661

2. 3-dehydroquinate synthase, EC 4.2.3.4
   2-Dehydro-3-deoxy-D-arabino-heptonate 7-phosphate => 3-Dehydroquinate + hydrogenphosphate  (cytosol)
   Genes: 537011.5.peg.110 or 537011.5.peg.3610

3. 3-dehydroquinate dehydratase, irreversible, EC 4.2.1.10
   3-Dehydroquinate => 3-Dehydroshikimate + Water  (cytosol)
   Genes: 537011.5.peg.1937 or 537011.5.peg.4276

4. shikimate dehydrogenase, EC 1.1.1.25, 1.1.1.282
   3-Dehydroshikimate + proton + Nicotinamide adenine dinucleotide phosphate - reduced <=> Nicotinamide adenine dinucleotide phosphate + Shikimate  (cytosol)
   Genes: 537011.5.peg.3558 or 537011.5.peg.59

5. shikimate kinase, EC 2.7.1.71
   ATP + Shikimate => ADP + proton + Shikimate 5-phosphate  (cytosol)
   Genes: 537011.5.peg.5222 or 537011.5.peg.991

6. 3-phosphoshikimate 1-carboxyvinyltransferase, EC 2.5.1.19
   Phosphoenolpyruvate + Shikimate 5-phosphate <=> 5-O-(1-Carboxyvinyl)-3-phosphoshikimate + hydrogenphosphate  (cytosol)
   Genes: 537011.5.peg.366 or 537011.5.peg.5091

7. chorismate synthase, EC 4.2.3.5
   5-O-(1-Carboxyvinyl)-3-phosphoshikimate => chorismate + hydrogenphosphate  (cytosol)
   Genes: 537011.5.peg.2325 or 537011.5.peg.3052

8. chorismate mutase, EC 5.4.99.5
   chorismate => Prephenate  (cytosol)
   Genes: 537011.5.peg.3661

9. L-arogenate:2-oxoglutarate aminotransferase
   L-Arogenate + Oxaloacetate <=> L-aspartate(1-) + Prephenate  (cytosol)
   Genes: 537011.5.peg.1295 or 537011.5.peg.3660

10. prephenate dehydratase, EC 4.2.1.51, 4.2.1.91
   proton + Prephenate => carbon dioxide + Water + keto-phenylpyruvate  (cytosol)
   Genes: 537011.5.peg.1294 or 537011.5.peg.3659

11. Phenylalanine Transaminase, EC 2.6.1.1, 2.6.1.5, 2.6.1.57
   2-Oxoglutarate + L-phenylalanine <=> L-glutamate(1-) + keto-phenylpyruvate  (cytosol)
   Genes: 537011.5.peg.2151 or 537011.5.peg.3041

Genes: 537011.5.peg.3661, 537011.5.peg.2325, 537011.5.peg.3052, 537011.5.peg.110, 537011.5.peg.3610, 537011.5.peg.1937, 537011.5.peg.4276, 537011.5.peg.1295, 537011.5.peg.3660, 537011.5.peg.2151, 537011.5.peg.3041, 537011.5.peg.1294, 537011.5.peg.3659, 537011.5.peg.366, 537011.5.peg.5091, 537011.5.peg.3558, 537011.5.peg.59, 537011.5.peg.5222, 537011.5.peg.991